Pathway: Steroid degradation - Burkholderia mallei SAVP1
KEGG pathway bmv00984
Organism: Burkholderia mallei SAVP1 (Prokaryotes > Bacteria > Betaproteobacteria > Burkholderia)
The steps and any description are KEGG's general ones. This genome's genes are matched to them by orthology.
Class: Metabolism > Xenobiotics biodegradation and metabolism

Reactions:
* Cholesterol => Cholest-4-en-3-one. Cholesterol + Oxygen <=> Cholest-4-en-3-one + Hydrogen peroxide (R01459, EC 1.1.3.6). Catalysed by cholesterol oxidase: BMASAVP1_1045.
* Androsta-1,4-diene-3,17-dione => 9alpha-Hydroxyandrosta-1,4-diene-3,17-dione. Androsta-1,4-diene-3,17-dione + 2 Reduced ferredoxin + 2 H+ + Oxygen <=> 9alpha-Hydroxyandrosta-1,4-diene-3,17-dione + 2 Oxidized ferredoxin + H2O (R09860, EC 1.14.15.30). Catalysed by 3-ketosteroid 9alpha-monooxygenase subunit A: BMASAVP1_0187.
